Organism: Rattus norvegicus
Category: Metabolic

Summary:
A triglyceride (TG, triacylglycerol, TAG, or triacylglyceride) is an ester derived from glycerol and three fatty acids. Triglycerides are the main constituents of body fat in humans and other animals, as well as vegetable fat. They are also present in the blood to enable the bidirectional transference of adipose fat and blood glucose from the liver, and are a major component of human skin oils (Wikipedia). De novo biosynthesis of triglycerides is also known as the phosphatidic acid pathway, and it is mainly associated with the liver and adipose tissue. All membrane-localized enzymes are coloured dark green in the image. First, dihydroxyacetone phosphate (or glycerone phosphate) from glycolysis is used by the cytosolic enzyme glycerol-3-phosphate dehydrogenase [NAD(+)] to synthesize sn-glycerol 3-phosphate. Second, the mitochondrial outer membrane enzyme glycerol-3-phosphate acyltransferase esterifies an acyl-group to the sn-1 position of sn-glycerol 3-phosphate to form 1-acyl-sn-glycerol 3-phosphate (lysophosphatidic acid or LPA). The next three steps are localized to the endoplasmic reticulum membrane. The enzyme 1-acyl-sn-glycerol-3-phosphate acyltransferase converts LPA into phosphatidic acid (1,2-diacyl-sn-glycerol 3-phosphate) by esterifying an acyl-group to the sn-2 position of the glycerol backbone. Next, magnesium-dependent phosphatidate phosphatase catalyzes the conversion of phosphatidic acid into diacylglycerol. Last, the enzyme diacylglycerol O-acyltransferase synthesizes triacylglycerol from diacylglycerol and a fatty acyl-CoA.

Proteins:
Glycerol-3-phosphate dehydrogenase [NAD(+)] (Gpd1l, D3ZAP9); Glycerol-3-phosphate acyltransferase 2, mitochondrial (Gpat2, D3ZI76); 1-acylglycerol-3-phosphate O-acyltransferase 1; Lipin 2; Diacylglycerol O-acyltransferase 1 (Dgat1, Q9ERM3)

Metabolites:
Anteisopentadecanoyl-CoA; Coenzyme A; DG(8:0/a-15:0/0:0); Dihydroxyacetone phosphate; Glycerol 3-phosphate; Hydrogen Ion; Isodocosanoyl-CoA; LPA(8:0/0:0); NAD; NADH; Octanoyl-CoA; PA(8:0/a-15:0); Phosphate; TG(8:0/a-15:0/i-22:0); Water

Reactions and transport:
1. NADH + Dihydroxyacetone phosphate + Hydrogen Ion => NAD + Glycerol 3-phosphate; catalysed by Glycerol-3-phosphate dehydrogenase [NAD(+)], cytoplasmic (Gpd1l)
2. Octanoyl-CoA + Glycerol 3-phosphate => Coenzyme A + LPA(8:0/0:0); catalysed by Glycerol-3-phosphate acyltransferase 2, mitochondrial (Gpat2)
3. Transport: LPA(8:0/0:0) [Mitochondrial Outer Membrane] => LPA(8:0/0:0) [Endoplasmic Reticulum Membrane]
4. LPA(8:0/0:0) + Anteisopentadecanoyl-CoA => Coenzyme A + PA(8:0/a-15:0); catalysed by 1-acylglycerol-3-phosphate O-acyltransferase 1
5. Water + PA(8:0/a-15:0) => DG(8:0/a-15:0/0:0) + Phosphate; catalysed by Lipin 2
6. DG(8:0/a-15:0/0:0) + Isodocosanoyl-CoA => Coenzyme A + TG(8:0/a-15:0/i-22:0); catalysed by Diacylglycerol O-acyltransferase (Dgat1)

Linked pathways:
Glycolysis via Dihydroxyacetone phosphate

Pathway: De Novo Triacylglycerol Biosynthesis TG(8:0/a-15:0/i-22:0) (SMP0106538, PW107579)